Cell Envelope Biosynthesis in an organism or community that the file does not name
Subsystem of M_xanthus_model_V5_2 (BondonMickael/M_xanthus-E_coli-Predation), a genome-scale metabolic model of an organism or community that the file does not name. It holds 8 reactions and 10 genes.
The model file names no subsystems; reactions are grouped by the subsystem or pathway that their identifiers have in BiGG, VMH, KEGG or MetaCyc, so a group may be only a fragment of its pathway.

1. acyl-[acyl-carrier-protein] synthetase  (n-C16:1) (rxn08017_c), EC 6.2.1.20
   ACP + ATP + hexadecenoate => AMP + Hexadecenoyl-ACP + PPi  (cytosol)
   Genes: MXAN_3949 and MXAN_3894 and MXAN_6392 and MXAN_4769 and MXAN_6637
   MetaNetX MNXR135718

2. 3-hydroxyacyl-[acyl-carrier-protein] dehydratase (n-C12:1) (rxn07976_c), EC 4.2.1.61
   (R)-3-hydroxy-cis-dodec-5-enoyl-[acyl-carrier protein] <=> H2O + trans-3-cis-5-dodecenoyl-[acyl-carrier protein]  (cytosol)
   Genes: MXAN_6393 and MXAN_4725 and MXAN_6397
   MetaNetX MNXR94878

3. fatty-acid-CoA thioesterase (tetradecenoate) (rxn08442_c)
   H2O + Tetradecenoyl-CoA => CoA + 2 H+ + tetradecenoate  (cytosol)
   Genes: MXAN_3828
   MetaNetX MNXR135801

4. acyl-[acyl-carrier-protein] synthetase  (n-C14:1) (rxn08015_c), EC 6.2.1.20
   ACP + ATP + tetradecenoate => AMP + PPi + Tetradecenoyl-ACP  (cytosol)
   Genes: MXAN_3949 and MXAN_3894 and MXAN_6392 and MXAN_4769 and MXAN_6637
   MetaNetX MNXR135716

5. laurate-[acyl-carrier-protein] ligase [c] (rxn08020_c), EC 6.2.1.20
   ACP + ATP + ddca <=> AMP + Dodecanoyl-ACP + PPi  (cytosol)
   Genes: MXAN_3949 and MXAN_3894 and MXAN_6392 and MXAN_4769 and MXAN_6637
   MetaNetX MNXR117984

6. 3-hydroxyacyl-[acyl-carrier-protein] dehydratase (n-C18:0) (rxn07979_c), EC 4.2.1.61
   R-3-Hydroxyoctadecanoyl-acyl-carrierprotein- <=> trans-octadec-2-enoyl-[acyl-carrier protein] + H2O  (cytosol)
   Genes: MXAN_6393 and MXAN_4725 and MXAN_6397

7. enoyl-[acyl-carrier-protein] reductase (NADH) (n-C18:0) (rxn08396_c), EC 1.3.1.9
   trans-octadec-2-enoyl-[acyl-carrier protein] + H+ + NADH <=> NAD + Octadecanoyl-ACP  (cytosol)
   Genes: MXAN_6034
   MetaNetX MNXR135785

8. 3-hydroxyacyl-[acyl-carrier-protein] dehydratase (n-C14:1) (rxn07977_c), EC 4.2.1.61
   (R)-3-hydroxy-cis-myristol-7-eoyl-[acyl-carrier protein] <=> H2O + trans-3-cis-7-myristoleoyl-[acyl-carrier protein]  (cytosol)
   Genes: MXAN_6393 and MXAN_4725 and MXAN_6397
   MetaNetX MNXR94880

Genes: MXAN_3949, MXAN_3894, MXAN_6392, MXAN_4769, MXAN_6637, MXAN_6393, MXAN_4725, MXAN_6397, MXAN_3828, MXAN_6034